iNJ661v_SBML_xml (Fxe/biomodels): Lysine Metabolism
Organism: Mycobacterium tuberculosis H37Rv
7 reactions and 7 genes.

1. dihydrodipicolinate synthase
   L-Aspartate-4-semialdehyde + Pyruvate => 2-3-Dihydrodipicolinate + 2 H2O + H  (cytoplasm)
   Genes: dapA

2. dihydrodipicolinate reductase NADPH, EC 1.3.1.26
   2-3-Dihydrodipicolinate + H + Nicotinamide-adenine-dinucleotide-phosphate-reduced => Nicotinamide-adenine-dinucleotide-phosphate + 2-3-4-5-Tetrahydrodipicolinate  (cytoplasm)
   Genes: dapB

3. tetrahydrodipicolinate succinylase, EC 2.3.1.117
   H2O + Succinyl-CoA + 2-3-4-5-Tetrahydrodipicolinate => Coenzyme-A + N-Succinyl-2-L-amino-6-oxoheptanedioate  (cytoplasm)
   Genes: dapD

4. succinyldiaminopimelate transaminase, EC 2.6.1.17
   2-Oxoglutarate + N-Succinyl-LL-2-6-diaminoheptanedioate <=> L-Glutamate + N-Succinyl-2-L-amino-6-oxoheptanedioate  (cytoplasm)
   Genes: dapC

5. succinyl diaminopimelate desuccinylase, EC 3.5.1.18
   H2O + N-Succinyl-LL-2-6-diaminoheptanedioate => LL-2-6-Diaminoheptanedioate + Succinate  (cytoplasm)
   Genes: dapE

6. diaminopimelate epimerase, EC 5.1.1.7
   LL-2-6-Diaminoheptanedioate <=> meso-2-6-Diaminoheptanedioate  (cytoplasm)
   Genes: dapF

7. diaminopimelate decarboxylase, EC 4.1.1.20
   meso-2-6-Diaminoheptanedioate + H => CO2 + L-Lysine  (cytoplasm)
   Genes: lysA